Nucleotide excision repair - Campylobacter lari RM16712
KEGG pathway clm03420
Organism: Campylobacter lari RM16712 (Prokaryotes > Bacteria > Campylobacterota > Campylobacter)
The steps and any description are KEGG's general ones. This genome's genes are matched to them by orthology.
Class: Genetic Information Processing > Replication and repair

Nucleotide excision repair (NER) is a mechanism to recognize and repair bulky DNA damage caused by compounds, environmental carcinogens, and exposure to UV-light. In humans hereditary defects in the NER pathway are linked to at least three diseases: xeroderma pigmentosum (XP), Cockayne syndrome (CS), and trichothiodystrophy (TTD). The repair of damaged DNA involves at least 30 polypeptides within two different sub-pathways of NER known as transcription-coupled repair (TCR-NER) and global genome repair (GGR-NER). TCR refers to the expedited repair of lesions located in the actively transcribed strand of genes by RNA polymerase II (RNAP II). In GGR-NER the first step of damage recognition involves XPC-hHR23B complex together with XPE complex (in prokaryotes, uvrAB complex). The following steps of GGR-NER and TCR-NER are similar.

## Genes
  mfd (UPTC16712_1038): transcription-repair coupling factor [K03723; EC 5.6.2.4]
  uvrA (UPTC16712_1341): UvrABC nucleotide excision repair complex, subunit UvrA [K03701]
  uvrB (UPTC16712_1197): UvrABC nucleotide excision repair complex, subunit UvrB [K03702]
  uvrC (UPTC16712_0504): UvrABC nucleotide excision repair complex, subunit UvrC [K03703]
  rep (UPTC16712_0800): ATP-dependent DNA helicase [K03657; EC 5.6.2.4]
  UPTC16712_1055: UvrD/REP family helicase [K03657; EC 5.6.2.4]
  ligA (UPTC16712_0684): DNA ligase, NAD-dependent [K01972; EC 6.5.1.2]
